One subsystem of 1284663.3 (emmamglass/Bacterial_Pathogens_GENRE_Database), a genome-scale metabolic model of Lactiplantibacillus plantarum ZJ316: 4 reactions and 2 genes.
The model file names no subsystems; reactions are grouped by the subsystem or pathway that their identifiers have in BiGG, VMH, KEGG or MetaCyc, so a group may be only a fragment of its pathway.
Gene identifiers with a prefix, such as cbf:CLI_2250, appear to be sequence matches in KEGG and can belong to other species.

- Glycochenodeoxycholate + H2O ⇌ Chenodiol + Glycine in the cytosol. Glycochenodeoxycholate amidohydrolase (EC 3.5.1.24), encoded by cbf:CLI_2250 or lpt:zj316_0150.
- Glycocholate + H2O ⇌ Cholate + Glycine in the cytosol. Glycocholate amidohydrolase (EC 3.5.1.24), encoded by cbf:CLI_2250 or lpt:zj316_0150.
- Taurocholate + H2O ⇌ Taurine + Cholate in the cytosol. Taurocholate amidohydrolase (EC 3.5.1.24), encoded by cbf:CLI_2250 or lpt:zj316_0150.
- Taurochenodeoxycholate + H2O ⇌ Taurine + Chenodiol in the cytosol. chenodeoxycholoyltaurine amidohydrolase (EC 3.5.1.24, 3.5.1.74), encoded by cbf:CLI_2250 or lpt:zj316_0150.

Genes: cbf:CLI_2250, lpt:zj316_0150

Subsystem: Primary bile acid biosynthesis